One subsystem of Lactobacillus saniviri JCM 17471 = DSM 24301 (Tjmoutinho/Lactobacillus), a genome-scale metabolic model of Lacticaseibacillus saniviri JCM 17471 = DSM 24301: 3 reactions and 3 genes.
The model file names no subsystems; reactions are grouped by the subsystem or pathway that their identifiers have in BiGG, VMH, KEGG or MetaCyc, so a group may be only a fragment of its pathway.

1. Sedoheptulose 1,7-bisphosphate D-glyceraldehyde-3-phosphate-lyase, EC 4.1.2.-, 4.1.2.13
   Sedoheptulose 1,7-bisphosphate <=> Glycerone-phosphate + D-Erythrose4-phosphate  (cytosol)
   Genes: 1293598_._3_._peg_._540

2. Sedoheptulose 1,7-bisphosphate 1-phosphohydrolase, EC 3.1.3.11, 3.1.3.37
   H2O + Sedoheptulose 1,7-bisphosphate => Phosphate + Sedoheptulose7-phosphate  (cytosol)
   Genes: 1293598_._3_._peg_._1373

3. D-fructose-6-phosphate D-erythrose-4-phosphate-lyase (adding phosphate; acetyl-phosphate-forming), EC 4.1.2.22
   Phosphate + D-fructose-6-phosphate => H2O + Acetylphosphate + D-Erythrose4-phosphate  (cytosol)
   Genes: 1293598_._3_._peg_._1883

Genes: 1293598_._3_._peg_._540, 1293598_._3_._peg_._1373, 1293598_._3_._peg_._1883

Subsystem: Carbon fixation in photosynthetic organisms